iEhel (maureencarey/paradigm): tRNA charging
Organism: an organism or community that the file does not name
21 reactions and 1 gene.
The model file names no subsystems; reactions are grouped by the subsystem or pathway that their identifiers have in BiGG, VMH, KEGG or MetaCyc, so a group may be only a fragment of its pathway.

- L-Alanine + ATP + TRNA(Ala) -> L-Alanyl-tRNA(Ala) + AMP + Diphosphate in the cytoplasm. Alanyl-tRNA synthetase (EC 6.1.1.7), no gene assigned.
- L-Arginine + ATP + TRNA(Arg) -> AMP + L-Arginyl-tRNA(Arg) + Diphosphate in the cytoplasm. Arginyl-tRNA synthetase (EC 6.1.1.19), no gene assigned.
- L-Aspartate + ATP + TRNA(Asp) -> AMP + L-Aspartyl-tRNA(Asp) + Diphosphate in the cytoplasm. Aspartyl-tRNA synthetase (EC 6.1.1.23, 6.1.1.12), no gene assigned.
- ATP + L-Lysine + TRNA(Lys) -> AMP + L-Lysine-tRNA (Lys) + Diphosphate in the cytoplasm. Lysyl-tRNA synthetase (EC 6.1.1.6), no gene assigned.
- ATP + TRNA(Val) + L-Valine -> AMP + Diphosphate + L-Valyl-tRNA(Val) in the cytoplasm. Valyl-tRNA synthetase (EC 6.1.1.9), no gene assigned.
- ATP + L-Phenylalanine + TRNA(Phe) -> AMP + L-Phenylalanyl-tRNA(Phe) + Diphosphate in the cytoplasm. Phenylalanyl-tRNA synthetase (EC 6.1.1.20), no gene assigned.
- ATP + L-Cysteine + TRNA(Cys) -> AMP + L-Cysteinyl-tRNA(Cys) + Diphosphate in the cytoplasm. Cysteinyl-tRNA synthetase (EC 6.1.1.16, 6.1.1.15), no gene assigned.
- ATP + L-Leucine + TRNA(Leu) -> AMP + L-Leucyl-tRNA(Leu) + Diphosphate in the cytoplasm. Leucyl-tRNA synthetase (EC 6.1.1.4), no gene assigned.
- ATP + L-Methionine + TRNA(Met) -> AMP + L-Methionyl-tRNA (Met) + Diphosphate in the cytoplasm. Methionyl-tRNA synthetase (EC 6.1.1.10), no gene assigned.
- ATP + L-Threonine + TRNA(Thr) -> AMP + Diphosphate + L-Threonyl-tRNA(Thr) in the cytoplasm. Threonyl-tRNA synthetase (EC 6.1.1.3), no gene assigned.
- ATP + TRNA(Trp) + L-Tryptophan -> AMP + Diphosphate + L-Tryptophanyl-tRNA(Trp) in the cytoplasm. Tryptophanyl-tRNA synthetase (EC 6.1.1.2), no gene assigned.
- L-Asparagine + ATP + TRNA Asn -> AMP + L-Asparaginyl-tRNA(Asn) + Diphosphate in the cytoplasm. Asparaginyl-tRNA synthetase (EC 6.1.1.22), no gene assigned.
- ATP + L-Glutamine + TRNA(Gln) -> AMP + L-Glutaminyl-tRNA(Gln) + Diphosphate in the cytoplasm. Glutaminyl-tRNA synthetase (EC 6.1.1.18), no gene assigned.
- ATP + Glycine + TRNA(Gly) -> AMP + Glycyl-tRNA(Gly) + Diphosphate in the cytoplasm. Glycyl-tRNA synthetase (EC 6.1.1.14), no gene assigned.
- ATP + L-Histidine + TRNA(His) -> AMP + L-Histidyl-tRNA(His) + Diphosphate in the cytoplasm. Histidyl-tRNA synthetase (EC 6.1.1.21), no gene assigned.
- ATP + L-Isoleucine + TRNA(Ile) -> AMP + L-Isoleucyl-tRNA(Ile) + Diphosphate in the cytoplasm. Isoleucyl-tRNA synthetase (EC 6.1.1.5), no gene assigned.
- ATP + L-Proline + TRNA(Pro) -> AMP + Diphosphate + L-Prolyl-tRNA(Pro) in the cytoplasm. Prolyl-tRNA synthetase (EC 6.1.1.15), no gene assigned.
- ATP + L-Serine + TRNA(Ser) -> AMP + Diphosphate + L-Seryl-tRNA(Ser) in the cytoplasm. Seryl-tRNA synthetase (EC 6.1.1.11), no gene assigned.
- ATP + TRNA(Tyr) + L-Tyrosine -> AMP + Diphosphate + L-Tyrosyl-tRNA(Tyr) in the cytoplasm. Tyrosyl-tRNA synthetase (EC 6.1.1.1), no gene assigned.
- L-Asparagine + ATP + TRNA Asn -> AMP + L-Asparaginyl-tRNA(Asn) + H+ + Diphosphate in the cytoplasm. Asparaginyl tRNA synthetase (EC 6.1.1.22), encoded by KMI_091710.
- ATP + L-Serine + TRNA(SeCys) -> AMP + Diphosphate + L-Seryl-tRNA(Sec) in the cytoplasm. Seryl-tRNA synthetase (selenocystein) (EC 6.1.1.11), no gene assigned.